Terpenoid backbone biosynthesis in Staphylococcus aureus M0173
Subsystem of AGORA2 Staphylococcus aureus M0173, a genome-scale metabolic model of Staphylococcus aureus M0173, version 2.01. It holds 8 reactions and 5 genes.

reaction | equation | compartment | EC | gene rule | PMID
1-deoxy-D-xylulose 5-phosphate synthase | Glyceraldehyde 3-phosphate + H+ + Pyruvate -> CO2 + 1-deoxy-D-xylulose 5-phosphate | cytosol | 4.1.3.37 | - | -
geranylgeranyltranstransferase | 2-trans,6-trans,10-trans-geranylgeranyl diphosphate(3-) + Isopentenyl diphosphate -> all-trans-Pentaprenyl diphosphate + Diphosphate | cytosol | 2.5.1.81 | SWU_RS15300 or SWU_RS15310 | -
trans-pentaprenyltranstransferase | Isopentenyl diphosphate + all-trans-Pentaprenyl diphosphate -> all-trans-Hexaprenyl diphosphate + Diphosphate | cytosol | 2.5.1.90 | SWU_RS15300 or SWU_RS15310 | -
trans-hexaprenyltranstransferase | all-trans-Hexaprenyl diphosphate + Isopentenyl diphosphate -> all-trans-Heptaprenyl diphosphate + Diphosphate | cytosol | 2.5.1.30 | SWU_RS15300 and SWU_RS15310 | -
all-trans-Heptaprenyltransferase | all-trans-Heptaprenyl diphosphate + Isopentenyl diphosphate -> all-trans-Octaprenyl diphosphate + Diphosphate | cytosol | 2.5.1.90 | - | -
2-C-methyl-D-erythritol 4-phosphate cytidylyltransferase | 2-C-methyl-D-erythritol 4-phosphate + CTP + H+ -> 4-(cytidine 5-diphospho)-2-C-methyl-D-erythritol + Diphosphate | cytosol | 2.7.7.60 | SWU_RS09590 or SWU_RS09570 | -
4-(cytidine 5-diphospho)-2-C-methyl-D-erythritol kinase | 4-(cytidine 5-diphospho)-2-C-methyl-D-erythritol + ATP -> 2-phospho-4-(cytidine 5-diphospho)-2-C-methyl-D-erythritol + ADP + H+ | cytosol | 2.7.1.148 | SWU_RS10650 | -
prenyl transferase | Farnesyl diphosphate + 4 Isopentenyl diphosphate -> all-trans-Heptaprenyl diphosphate + 4 Diphosphate | cytosol | 2.5.1.30 | - | -